Fatty acid biosynthesis in an organism or community that the file does not name
Subsystem of bin8.mdl (vicru93/Community-scale-metabolic-modelling-in-AD), a genome-scale metabolic model of an organism or community that the file does not name. It holds 27 reactions and 22 genes.
The model file names no subsystems; reactions are grouped by the subsystem or pathway that their identifiers have in BiGG, VMH, KEGG or MetaCyc, so a group may be only a fragment of its pathway.

1. biotin-carboxyl-carrier-protein:carbon-dioxide ligase (ADP-forming), EC 6.3.4.14
   ATP + H2CO3 + Holo-[carboxylase] => ADP + Phosphate + H+ + Carboxybiotin-carboxyl-carrier protein  (cytosol)
   Genes: bin8_IDBA_re-assembly_contigs.fa_assembly.RAST.CDS.943 and bin8_IDBA_re-assembly_contigs.fa_assembly.RAST.CDS.352_mRNA and bin8_IDBA_re-assembly_contigs.fa_assembly.RAST.CDS.352 and bin8_IDBA_re-assembly_contigs.fa_assembly.RAST.CDS.1028

2. Dodecanoyl-[acyl-carrier protein]:malonyl-CoA C-acyltransferase(decarboxylating, oxoacyl- and enoyl-reducing), EC 1.3.1.9, 2.3.1.86
   NADH + 2 H+ + (2E)-Dodecenoyl-[acp] => NAD + Dodecanoyl-ACP  (cytosol)
   Genes: bin8_IDBA_re-assembly_contigs.fa_assembly.RAST.CDS.602

3. dodecanoyl-[acyl-carrier-protein]:malonyl-[acyl-carrier-protein] C-acyltransferase (decarboxylating), EC 2.3.1.86, 2.3.1.85, 2.3.1.180, 2.3.1.41, 2.3.1.179
   Dodecanoyl-ACP + Malonyl-acyl-carrierprotein- => CO2 + 3-oxotetradecanoyl-acp + ACP  (cytosol)
   Genes: (bin8_IDBA_re-assembly_contigs.fa_assembly.RAST.CDS.600 and bin8_IDBA_re-assembly_contigs.fa_assembly.RAST.CDS.600_mRNA) or (bin8_IDBA_re-assembly_contigs.fa_assembly.RAST.CDS.353 and bin8_IDBA_re-assembly_contigs.fa_assembly.RAST.CDS.353_mRNA)

4. (3R)-3-Hydroxytetradecanoyl-[acyl-carrier-protein]:NADP+ oxidoreductase, EC 2.3.1.85, 2.3.1.86, 1.1.1.100
   NADP + HMA <=> NADPH + 3-oxotetradecanoyl-acp  (cytosol)
   Genes: (bin8_IDBA_re-assembly_contigs.fa_assembly.RAST.CDS.819 and bin8_IDBA_re-assembly_contigs.fa_assembly.RAST.CDS.819_mRNA) or bin8_IDBA_re-assembly_contigs.fa_assembly.RAST.CDS.354

5. [Acyl-carrier-protein] acetyltransferase
   CoA + H+ + hexadecanoyl-acp <=> Palmitoyl-CoA + ACP  (cytosol)
   Genes: bin8_IDBA_re-assembly_contigs.fa_assembly.RAST.CDS.603 and bin8_IDBA_re-assembly_contigs.fa_assembly.RAST.CDS.603_mRNA and bin8_IDBA_re-assembly_contigs.fa_assembly.RAST.CDS.355_mRNA and bin8_IDBA_re-assembly_contigs.fa_assembly.RAST.CDS.355

6. Malonyl-CoA:[acyl-carrier-protein] S-malonyltransferase, EC 2.3.1.85, 2.3.1.86, 2.3.1.39
   H+ + Malonyl-CoA + ACP <=> CoA + Malonyl-acyl-carrierprotein-  (cytosol)
   Genes: bin8_IDBA_re-assembly_contigs.fa_assembly.RAST.CDS.603 and bin8_IDBA_re-assembly_contigs.fa_assembly.RAST.CDS.603_mRNA and bin8_IDBA_re-assembly_contigs.fa_assembly.RAST.CDS.355_mRNA and bin8_IDBA_re-assembly_contigs.fa_assembly.RAST.CDS.355

7. butyryl-[acyl-carrier protein]:malonyl-[acyl-carrier-protein] C-acyltransferase (decarboxylating), EC 2.3.1.86, 2.3.1.85, 2.3.1.180, 2.3.1.41, 2.3.1.179
   Butyryl-ACP + Malonyl-acyl-carrierprotein- => CO2 + 3-Oxohexanoyl-[acp] + ACP  (cytosol)
   Genes: (bin8_IDBA_re-assembly_contigs.fa_assembly.RAST.CDS.600 and bin8_IDBA_re-assembly_contigs.fa_assembly.RAST.CDS.600_mRNA) or (bin8_IDBA_re-assembly_contigs.fa_assembly.RAST.CDS.353 and bin8_IDBA_re-assembly_contigs.fa_assembly.RAST.CDS.353_mRNA)

8. (3R)-3-Hydroxyhexanoyl-[acyl-carrier-protein]:NADP+ oxidoreductase, EC 2.3.1.85, 2.3.1.86, 1.1.1.100
   NADP + D-3-Hydroxyhexanoyl-[acp] <=> NADPH + 3-Oxohexanoyl-[acp]  (cytosol)
   Genes: (bin8_IDBA_re-assembly_contigs.fa_assembly.RAST.CDS.819 and bin8_IDBA_re-assembly_contigs.fa_assembly.RAST.CDS.819_mRNA) or bin8_IDBA_re-assembly_contigs.fa_assembly.RAST.CDS.354

9. hexanoyl-[acyl-carrier protein]:malonyl-[acyl-carrier-protein] C-acyltransferase (decarboxylating), EC 2.3.1.86, 2.3.1.85, 2.3.1.180, 2.3.1.41, 2.3.1.179
   H+ + Hexanoyl-ACP + Malonyl-acyl-carrierprotein- => CO2 + 3-oxooctanoyl-acp + ACP  (cytosol)
   Genes: (bin8_IDBA_re-assembly_contigs.fa_assembly.RAST.CDS.600 and bin8_IDBA_re-assembly_contigs.fa_assembly.RAST.CDS.600_mRNA) or (bin8_IDBA_re-assembly_contigs.fa_assembly.RAST.CDS.353 and bin8_IDBA_re-assembly_contigs.fa_assembly.RAST.CDS.353_mRNA)

10. (3R)-3-Hydroxyoctanoyl-[acyl-carrier-protein]:NADP+ oxidoreductase, EC 2.3.1.85, 2.3.1.86, 1.1.1.100
   NADP + (R)-3-Hydroxyoctanoyl-[acyl-carrier protein] <=> NADPH + H+ + 3-oxooctanoyl-acp  (cytosol)
   Genes: (bin8_IDBA_re-assembly_contigs.fa_assembly.RAST.CDS.819 and bin8_IDBA_re-assembly_contigs.fa_assembly.RAST.CDS.819_mRNA) or bin8_IDBA_re-assembly_contigs.fa_assembly.RAST.CDS.354

11. FabH, EC 2.3.1.180
   Acetyl-CoA + Malonyl-acyl-carrierprotein- => CoA + CO2 + Acetoacetyl-ACP  (cytosol)
   Genes: bin8_IDBA_re-assembly_contigs.fa_assembly.RAST.CDS.600

12. (3R)-3-Hydroxybutanoyl-[acyl-carrier protein]:NADP+ oxidoreductase, EC 2.3.1.85, 2.3.1.86, 1.1.1.100
   NADP + (R)-3-Hydroxybutanoyl-[acyl-carrier protein] <=> NADPH + Acetoacetyl-ACP  (cytosol)
   Genes: (bin8_IDBA_re-assembly_contigs.fa_assembly.RAST.CDS.819 and bin8_IDBA_re-assembly_contigs.fa_assembly.RAST.CDS.819_mRNA) or bin8_IDBA_re-assembly_contigs.fa_assembly.RAST.CDS.354

13. Decanoyl-[acyl-carrier protein]:malonyl-[acyl-carrier-protein] C-acyltransferase (decarboxylating), EC 2.3.1.86, 2.3.1.85, 2.3.1.180, 2.3.1.41, 2.3.1.179
   Decanoyl-ACP + Malonyl-acyl-carrierprotein- => CO2 + 3-oxododecanoyl-acp + ACP  (cytosol)
   Genes: (bin8_IDBA_re-assembly_contigs.fa_assembly.RAST.CDS.600 and bin8_IDBA_re-assembly_contigs.fa_assembly.RAST.CDS.600_mRNA) or (bin8_IDBA_re-assembly_contigs.fa_assembly.RAST.CDS.353 and bin8_IDBA_re-assembly_contigs.fa_assembly.RAST.CDS.353_mRNA)

14. (3R)-3-Hydroxydodecanoyl-[acyl-carrier-protein]:NADP+ oxidoreductase, EC 2.3.1.85, 2.3.1.86, 1.1.1.100
   NADP + D-3-Hydroxydodecanoyl-[acp] <=> NADPH + 3-oxododecanoyl-acp  (cytosol)
   Genes: (bin8_IDBA_re-assembly_contigs.fa_assembly.RAST.CDS.819 and bin8_IDBA_re-assembly_contigs.fa_assembly.RAST.CDS.819_mRNA) or bin8_IDBA_re-assembly_contigs.fa_assembly.RAST.CDS.354

15. Acyl-[acyl-carrier-protein]:malonyl-[acyl-carrier-protein] C-acyltransferase (decarboxylating), EC 2.3.1.86, 2.3.1.85, 2.3.1.180, 2.3.1.41, 2.3.1.179
   Malonyl-acyl-carrierprotein- + Acetyl-ACP => CO2 + Acetoacetyl-ACP + ACP  (cytosol)
   Genes: (bin8_IDBA_re-assembly_contigs.fa_assembly.RAST.CDS.600 and bin8_IDBA_re-assembly_contigs.fa_assembly.RAST.CDS.600_mRNA) or (bin8_IDBA_re-assembly_contigs.fa_assembly.RAST.CDS.353 and bin8_IDBA_re-assembly_contigs.fa_assembly.RAST.CDS.353_mRNA)

16. Tetradecanoyl-[acyl-carrier protein]:malonyl-[acyl-carrier-protein] C-acyltransferase (decarboxylating), EC 2.3.1.86, 2.3.1.85, 2.3.1.180, 2.3.1.41, 2.3.1.179
   Myristoyl-ACP + Malonyl-acyl-carrierprotein- => CO2 + 3-oxohexadecanoyl-acp + ACP  (cytosol)
   Genes: (bin8_IDBA_re-assembly_contigs.fa_assembly.RAST.CDS.600 and bin8_IDBA_re-assembly_contigs.fa_assembly.RAST.CDS.600_mRNA) or (bin8_IDBA_re-assembly_contigs.fa_assembly.RAST.CDS.353 and bin8_IDBA_re-assembly_contigs.fa_assembly.RAST.CDS.353_mRNA)

17. (3R)-3-Hydroxypalmitoyl-[acyl-carrier-protein]:NADP+ oxidoreductase, EC 2.3.1.85, 2.3.1.86, 1.1.1.100
   NADP + R-3-hydroxypalmitoyl-acyl-carrierprotein- <=> NADPH + 3-oxohexadecanoyl-acp  (cytosol)
   Genes: (bin8_IDBA_re-assembly_contigs.fa_assembly.RAST.CDS.819 and bin8_IDBA_re-assembly_contigs.fa_assembly.RAST.CDS.819_mRNA) or bin8_IDBA_re-assembly_contigs.fa_assembly.RAST.CDS.354

18. Octanoyl-[acyl-carrier protein]:malonyl-[acyl-carrier-protein] C-acyltransferase (decarboxylating), EC 2.3.1.86, 2.3.1.85, 2.3.1.180, 2.3.1.41, 2.3.1.179
   Octanoyl-ACP + Malonyl-acyl-carrierprotein- => CO2 + 3-oxodecanoyl-acp + ACP  (cytosol)
   Genes: (bin8_IDBA_re-assembly_contigs.fa_assembly.RAST.CDS.600 and bin8_IDBA_re-assembly_contigs.fa_assembly.RAST.CDS.600_mRNA) or (bin8_IDBA_re-assembly_contigs.fa_assembly.RAST.CDS.353 and bin8_IDBA_re-assembly_contigs.fa_assembly.RAST.CDS.353_mRNA)

19. (3R)-3-Hydroxydecanoyl-[acyl-carrier-protein]:NADP+ oxidoreductase, EC 2.3.1.85, 2.3.1.86, 1.1.1.100
   NADP + (R)-3-Hydroxydecanoyl-[acyl-carrier protein] <=> NADPH + H+ + 3-oxodecanoyl-acp  (cytosol)
   Genes: (bin8_IDBA_re-assembly_contigs.fa_assembly.RAST.CDS.819 and bin8_IDBA_re-assembly_contigs.fa_assembly.RAST.CDS.819_mRNA) or bin8_IDBA_re-assembly_contigs.fa_assembly.RAST.CDS.354

20. Decanoyl-[acyl-carrier protein]:malonyl-CoA C-acyltransferase(decarboxylating, oxoacyl- and enoyl-reducing), EC 1.3.1.9, 2.3.1.86
   NADH + 2 H+ + (2E)-Decenoyl-[acp] => NAD + Decanoyl-ACP  (cytosol)
   Genes: bin8_IDBA_re-assembly_contigs.fa_assembly.RAST.CDS.602

21. Butyryl-[acyl-carrier protein]:malonyl-CoA C-acyltransferase(decarboxylating, oxoacyl- and enoyl-reducing), EC 1.3.1.9, 2.3.1.86
   NADH + 2 H+ + But-2-enoyl-[acyl-carrier protein] => NAD + Butyryl-ACP  (cytosol)
   Genes: bin8_IDBA_re-assembly_contigs.fa_assembly.RAST.CDS.602

22. Octanoyl-[acyl-carrier protein]:malonyl-CoA C-acyltransferase(decarboxylating, oxoacyl- and enoyl-reducing), EC 1.3.1.9, 2.3.1.86
   NADH + H+ + (2E)-Octenoyl-[acp] => NAD + Octanoyl-ACP  (cytosol)
   Genes: bin8_IDBA_re-assembly_contigs.fa_assembly.RAST.CDS.602

23. Palmitate:CoA ligase (AMP-forming), EC 6.2.1.3
   ATP + CoA + Palmitate => PPi + AMP + H+ + Palmitoyl-CoA  (cytosol)
   Genes: bin8_IDBA_re-assembly_contigs.fa_assembly.RAST.CDS.617_mRNA and bin8_IDBA_re-assembly_contigs.fa_assembly.RAST.CDS.743_mRNA and bin8_IDBA_re-assembly_contigs.fa_assembly.RAST.CDS.617 and bin8_IDBA_re-assembly_contigs.fa_assembly.RAST.CDS.743

24. Acetyl-CoA:carbon-dioxide ligase (ADP-forming), EC 6.4.1.2
   ATP + Acetyl-CoA + H2CO3 => ADP + Phosphate + H+ + Malonyl-CoA  (cytosol)
   Genes: bin8_IDBA_re-assembly_contigs.fa_assembly.RAST.CDS.991_mRNA and bin8_IDBA_re-assembly_contigs.fa_assembly.RAST.CDS.991

25. Hexadecanoyl-[acyl-carrier protein]:malonyl-CoA C-acyltransferase(decarboxylating, oxoacyl- and enoyl-reducing), EC 1.3.1.9, 2.3.1.86
   NADH + H+ + (2E)-Hexadecenoyl-[acp] => NAD + hexadecanoyl-acp  (cytosol)
   Genes: bin8_IDBA_re-assembly_contigs.fa_assembly.RAST.CDS.602

26. Tetradecanoyl-[acyl-carrier protein]:malonyl-CoA C-acyltransferase(decarboxylating, oxoacyl- and enoyl-reducing), EC 1.3.1.9, 2.3.1.86
   NADH + 2 H+ + (2E)-Tetradecenoyl-[acp] => NAD + Myristoyl-ACP  (cytosol)
   Genes: bin8_IDBA_re-assembly_contigs.fa_assembly.RAST.CDS.602

27. Hexanoyl-[acyl-carrier protein]:malonyl-CoA C-acyltransferase(decarboxylating, oxoacyl- and enoyl-reducing), EC 1.3.1.9, 2.3.1.86
   NADH + H+ + (2E)-Hexenoyl-[acp] => NAD + Hexanoyl-ACP  (cytosol)
   Genes: bin8_IDBA_re-assembly_contigs.fa_assembly.RAST.CDS.602